model_modified (SysBioChalmers/EnzymeConstrained_humanModels): Vitamin B6 metabolism
Organism: Homo sapiens
7 reactions and 7 genes.

- O2 + pyridoxine-phosphate => H2O2 + pyridoxal-phosphate in the cytosol. HMR_4067 (EC 1.4.3.5), encoded by PNPO. PMID 6088736, 9601034.
- H2O + pyridoxal-phosphate => Pi + pyridoxal in the cytosol. HMR_4064 (EC 3.1.3.74), encoded by SH3BP1 or PHOSPHO2 or ENSG00000213160 or PDXP. PMID 1322411, 14522954.
- H2O2 + pyridoxal <=> O2 + pyridoxine in the cytosol. HMR_4071 (EC 1.1.3.12, 1.4.3.5), encoded by PNPO. PMID 6088736, 9601034.
- H2O + O2 + pyridoxal => 4-pyridoxate + H2O2 in the cytosol. HMR_8102 (EC 1.2.3.1), encoded by AOX1.
- ATP + pyridoxamine => ADP + H+ + pyridoxamine-phosphate in the cytosol. HMR_4068 (EC 2.7.1.35), encoded by PDXK. PMID 6088736.
- H2O + pyridoxamine-phosphate => Pi + pyridoxamine in the cytosol. HMR_8724 (EC 3.1.3.74), encoded by PHOSPHO2 or PDXP.
- H2O + O2 + pyridoxamine => H+ + H2O2 + NH3 + pyridoxal in the cytosol. HMR_4070 (EC 1.4.3.5), encoded by PNPO. PMID 6088736, 9601034.